455432.5 (emmamglass/ProbioticsAndWomensHealth): Biosynthesis of 12-, 14- and 16-membered macrolides
Organism: Nocardia terpenica
30 reactions and 12 genes.
The model file names no subsystems; reactions are grouped by the subsystem or pathway that their identifiers have in BiGG, VMH, KEGG or MetaCyc, so a group may be only a fragment of its pathway.
Gene identifiers with a prefix, such as sma:SAVERM_945, appear to be sequence matches in KEGG and can belong to other species.

- dTDP-6-deoxy-D-allose + 5-O-beta-D-Mycaminosyltylonolide <-> Demethyllactenocin + dTDP in the cytosol. rxn04312 (EC 2.4.1.317), encoded by ag:CAA06512.
- dTDP-L-olivose + Oleandolide <-> L-Olivosyl-oleandolide + dTDP in the cytosol. rxn04316 (EC 2.4.1.-), encoded by ag:CAA05642.
- dTDP-L-oleandrose + Avermectin A1b aglycone <-> Avermectin A1b monosaccharide + dTDP in the cytosol. rxn04359 (EC 2.4.1.-), encoded by sma:SAVERM_945.
- dTDP-L-oleandrose + Avermectin A1b monosaccharide <-> Avermectin A1b + dTDP in the cytosol. rxn04360 (EC 2.4.1.-), encoded by sma:SAVERM_945.
- Avermectin B1b aglycone + dTDP-L-oleandrose <-> Avermectin B1b monosaccharide + dTDP in the cytosol. rxn04357 (EC 2.4.1.-), encoded by sma:SAVERM_945.
- Avermectin A1a aglycone + dTDP-L-oleandrose <-> Avermectin A1a monosaccharide + dTDP in the cytosol. rxn04351 (EC 2.4.1.-), encoded by sma:SAVERM_945.
- Avermectin A2a aglycone + dTDP-L-oleandrose <-> Avermectin A2a monosaccharide + dTDP in the cytosol. rxn04347 (EC 2.4.1.-), encoded by sma:SAVERM_945.
- Avermectin B1a monosaccharide + dTDP-L-oleandrose <-> Avermectin B1a + dTDP in the cytosol. rxn04350 (EC 2.4.1.-), encoded by sma:SAVERM_945.
- Avermectin B2a monosaccharide + dTDP-L-oleandrose <-> Avermectin B2a + dTDP in the cytosol. rxn04346 (EC 2.4.1.-), encoded by sma:SAVERM_945.
- dTDP-L-oleandrose + Avermectin A1a monosaccharide <-> Avermectin A1a + dTDP in the cytosol. rxn04352 (EC 2.4.1.-), encoded by sma:SAVERM_945.
- Avermectin B2b monosaccharide + dTDP-L-oleandrose <-> Avermectin B2b + dTDP in the cytosol. rxn04354 (EC 2.4.1.-), encoded by sma:SAVERM_945.
- Avermectin A2b monosaccharide + dTDP-L-oleandrose <-> Avermectin A2b + dTDP in the cytosol. rxn04356 (EC 2.4.1.-), encoded by sma:SAVERM_945.
- Avermectin B1a aglycone + dTDP-L-oleandrose <-> Avermectin B1a monosaccharide + dTDP in the cytosol. rxn04349 (EC 2.4.1.-), encoded by sma:SAVERM_945.
- Avermectin B2a aglycone + dTDP-L-oleandrose <-> Avermectin B2a monosaccharide + dTDP in the cytosol. rxn04345 (EC 2.4.1.-), encoded by sma:SAVERM_945.
- dTDP-L-oleandrose + Avermectin B1b monosaccharide <-> Avermectin B1b + dTDP in the cytosol. rxn04358 (EC 2.4.1.-), encoded by sma:SAVERM_945.
- Avermectin A2b aglycone + dTDP-L-oleandrose <-> Avermectin A2b monosaccharide + dTDP in the cytosol. rxn04355 (EC 2.4.1.-), encoded by sma:SAVERM_945.
- dTDP-L-oleandrose + Avermectin A2a monosaccharide <-> Avermectin A2a + dTDP in the cytosol. rxn04348 (EC 2.4.1.-), encoded by sma:SAVERM_945.
- Avermectin B2b aglycone + dTDP-L-oleandrose <-> Avermectin B2b monosaccharide + dTDP in the cytosol. rxn04353 (EC 2.4.1.-), encoded by sma:SAVERM_945.
- YC-17 + NADPH + O2 + H+ -> Neomethymycin + H2O + NADP in the cytosol. rxn04323 (EC 1.14.13.185), encoded by ag:AAC68886.
- NADPH + O2 + H+ + YC-17 -> Methymycin + H2O + NADP in the cytosol. rxn04324, encoded by ag:AAC68886.
- Narbomycin + NADPH + O2 + H+ -> Pikromycin + H2O + NADP in the cytosol. rxn04325, encoded by ag:AAC68886.
- Isobutyryl-CoA + 9 NADPH + 21 H+ + 7 Malonyl-CoA + 5 L-methylmalonyl-CoA <-> 6,8a-Seco-6,8a-deoxy-5-oxoavermectin ''1b'' aglycone + 6 H2O + 9 NADP + 13 CoA + 12 CO2 in the cytosol. R06483, encoded by sma:SAVERM_943 or sma:SAVERM_942 or sma:SAVERM_939.
- 9 NADPH + 21 H+ + 7 Malonyl-CoA + Isobutyryl-CoA + 5 L-methylmalonyl-CoA <-> 6,8a-Seco-6,8a-deoxy-5-oxoavermectin ''2b'' aglycone + 5 H2O + 9 NADP + 13 CoA + 12 CO2 in the cytosol. R06482, encoded by sma:SAVERM_943 or sma:SAVERM_942 or sma:SAVERM_939.
- 2-Methylbutyryl-CoA + 9 NADPH + 21 H+ + 7 Malonyl-CoA + 5 L-methylmalonyl-CoA <-> 6,8a-Seco-6,8a-deoxy-5-oxoavermectin ''2a'' aglycone + 5 H2O + 9 NADP + 13 CoA + 12 CO2 in the cytosol. R06480, encoded by sma:SAVERM_943 or sma:SAVERM_942 or sma:SAVERM_939.
- 9 NADPH + 21 H+ + 7 Malonyl-CoA + 2-Methylbutyryl-CoA + 5 L-methylmalonyl-CoA <-> 6,8a-Seco-6,8a-deoxy-5-oxoavermectin ''1a'' aglycone + 6 H2O + 9 NADP + 13 CoA + 12 CO2 in the cytosol. R06481, encoded by sma:SAVERM_943 or sma:SAVERM_942 or sma:SAVERM_939.
- 5 NADPH + 11 H+ + Malonyl-CoA + 5 L-methylmalonyl-CoA -> 10-Deoxymethynolide + 2 H2O + 5 NADP + 6 CoA + 6 CO2 in the cytosol. R06458, encoded by ag:AAC69330 or ag:AAC69329.
- 5 NADPH + 12 H+ + Malonyl-CoA + 6 L-methylmalonyl-CoA -> Narbonolide + 2 H2O + 5 NADP + 7 CoA + 7 CO2 in the cytosol. R06459, encoded by ag:AAC69330 or ag:AAC69329.
- 6 NADPH + 13 H+ + Malonyl-CoA + 6 L-methylmalonyl-CoA -> H2O + 6 NADP + 7 CoA + 7 CO2 + 8,8a-Deoxyoleandolide in the cytosol. R06453, encoded by ag:AAF82408.
- 8,8a-Deoxyoleandolide + NADPH + O2 <-> H2O + NADP + H+ + Oleandolide in the cytosol. 8,8a-deoxyoleandolide monooxygenase (EC 1.14.13.-), encoded by ag:AAA92553.
- 7 NADPH + 15 H+ + 2 Malonyl-CoA + 5 L-methylmalonyl-CoA + Ethylmalonyl-CoA -> Tylactone + 3 H2O + 7 NADP + 8 CoA + 8 CO2 in the cytosol. R06448, encoded by ag:AAB66504.